One subsystem of 515619.6 (emmamglass/PATHGENN), a genome-scale metabolic model of Agathobacter rectalis ATCC 33656: 38 reactions and 45 genes.
The model file names no subsystems; reactions are grouped by the subsystem or pathway that their identifiers have in BiGG, VMH, KEGG or MetaCyc, so a group may be only a fragment of its pathway.
Gene identifiers with a prefix, such as ert:EUR_26050, appear to be sequence matches in KEGG and can belong to other species.

reaction | equation | compartment | EC | gene rule | PMID
ATP:cobinamide Cobeta-adenosyltransferase | Cobinamide + ATP <=> Triphosphate + Adenosyl cobinamide | cytosol | 2.5.1.17 | ert:EUR_26050 or bhu:bhn_I2163 | -
ATP:cob(I)yrinic acid-a,c-diamide Cobeta-adenosyltransferase | Cob(I)yrinate diamide + ATP <=> Adenosyl cobyrinate diamide + Triphosphate | cytosol | 2.5.1.17 | ert:EUR_26050 or bhu:bhn_I2163 | -
Atp:Cob(I)Alamin Co-Beta-Adenosyltransferase | Cbl + ATP <=> Calomide + Triphosphate | cytosol | 2.5.1.17 | ert:EUR_26050 or bhu:bhn_I2163 | -
Cobs | Adenosylcobinamide-GDP + alpha-Ribazole <=> H+ + GMP + Calomide | cytosol | 2.7.8.26 | ert:EUR_15690 | -
adenosylcobyric acid synthase (glutamine-hydrolysing) | 4 H2O + 4 ATP + 4 L-Glutamine + Adenosyl cobyrinate diamide <=> Adenosylcobyric acid + 4 ADP + 4 Phosphate + 4 L-Glutamate + 4 H+ | cytosol | 6.3.5.10 | ere:EUBREC_1926 | -
Cobyrinate:L-Glutamine Amido-Ligase (Adp-Forming) | 2 H2O + 2 ATP + 2 L-Glutamine + Cobyrinate <=> 2 ADP + 2 Phosphate + 2 L-Glutamate + 2 H+ + Cob(II)yrinate diamide | cytosol | 6.3.5.11 | ere:EUBREC_1912 | -
rxn06887 | 2 H2O + 2 ATP + 2 L-Glutamine + Hydrogenobyrinate <=> 2 ADP + 2 Phosphate + 2 L-Glutamate + 2 H+ + Hydrogenobyrinate diamide | cytosol | 6.3.5.9 | ere:EUBREC_1912 | -
Hydrogenobyrinic-Acid-A,C-Diamide:Cobalt Cobalt-Ligase (Adp-Forming) | Hydrogenobyrinate diamide + H2O + ATP + Co2+ <=> Cob(II)yrinate diamide + ADP + Phosphate + 5 H+ | cytosol | 6.6.1.2 | aja:AJAP_07400 or ruk:A4V00_03225 | -
Adenosylcobinamide-Phosphate Synthase | (R)-1-Aminopropan-2-yl phosphate + ATP + Adenosylcobyric acid <=> Adenosyl cobinamide phosphate + ADP + Phosphate + H+ | cytosol | 6.3.1.10 | thv:ADU37_CDS17790 or ere:EUBREC_1920 | -
rxn04413 | GTP + Adenosyl cobinamide <=> GDP + H+ + Adenosyl cobinamide phosphate | cytosol | 2.7.1.156 | ere:EUBREC_1922 or ere:EUBREC_1924 | -
Adenosyl cobinamide phosphate guanyltransferase | GTP + Adenosyl cobinamide phosphate <=> Adenosylcobinamide-GDP + PPi | cytosol | 2.7.7.62 | ere:EUBREC_1922 or ere:EUBREC_1924 | -
Adenosyl cobinamide kinase | Adenosyl cobinamide + ATP <=> Adenosyl cobinamide phosphate + ADP + H+ | cytosol | 2.7.1.156 | ere:EUBREC_1922 or ere:EUBREC_1924 | -
adenosylcobyric acid:(R)-1-aminopropan-2-ol ligase (ADP-forming) | 1-Aminopropan-2-ol + ATP + Adenosylcobyric acid <=> ADP + Phosphate + H+ + Adenosyl cobinamide | cytosol | 6.3.1.10 | thv:ADU37_CDS17790 or ere:EUBREC_1920 | -
S-Adenosyl-L-methionine:precorrin-3B C17-methyltransferase | Precorrin 3B + S-Adenosyl-L-methionine <=> Precorrin 4 + S-Adenosyl-homocysteine + 2 H+ | cytosol | 2.1.1.131 | ere:EUBREC_1914 or fgo:C4N16_00305 | -
precorrin-3B C17-methyltransferase | Cobalt-precorrin 3 + S-Adenosyl-L-methionine <=> Cobalt-precorrin 4 + S-Adenosyl-homocysteine + H+ | cytosol | 2.1.1.131 | ere:EUBREC_1914 or fgo:C4N16_00305 | -
Uroporphyrinogen Methyltransferase | 2 S-Adenosyl-L-methionine + UroporphyrinogenIII <=> 2 S-Adenosyl-homocysteine + H+ + Precorrin 2 | cytosol | 2.1.1.107 | ere:EUBREC_0904 | -
S-Adenosyl-L-Methionine:1-Precorrin-6Y C5,15-Methyltransferase (C-12-Decarboxylating) | Precorrin 6B + 2 S-Adenosyl-L-methionine <=> Precorrin 8 + CO2 + 2 S-Adenosyl-homocysteine + 2 H+ | cytosol | 2.1.1.132 | ere:EUBREC_1913 | -
S-Adenosyl-L-methionine:precorrin-4 C20-methyltransferase | S-Adenosyl-L-methionine + Precorrin 2 <=> Precorrin 3A + S-Adenosyl-homocysteine + H+ | cytosol | 2.1.1.130 | ere:EUBREC_1133 | -
S-adenosyl-L-methionine:cobalt-factor-II C20-methyltransferase | Cobalt-precorrin 2 + S-Adenosyl-L-methionine <=> Cobalt-factor III + S-Adenosyl-homocysteine + H+ | cytosol | 2.1.1.151 | ere:EUBREC_1133 | -
S-adenosyl-L-methionine:precorrin-4 C11 methyltransferase | S-Adenosyl-L-methionine + Precorrin 4 <=> Precorrin 5 + S-Adenosyl-homocysteine + H+ | cytosol | 2.1.1.133 | ere:EUBREC_1916 | -
Precorrin-4 C11-Methyltransferase | S-Adenosyl-L-methionine + Cobalt-precorrin 4 <=> Cobalt-precorrin 5 + S-Adenosyl-homocysteine | cytosol | 2.1.1.133 | ere:EUBREC_1916 | -
S-Adenosyl-L-Methionine:Cobalt-Precorrin-5B (C1)-Methyltransferase | Cobalt-precorrin 5B + S-Adenosyl-L-methionine <=> Cobalt-precorrin 6 + S-Adenosyl-homocysteine + H+ | cytosol | 2.1.1.195 | shi:Shel_21220 or ere:EUBREC_1917 or pth:PTH_0951 or fpr:FP2_02770 or fpa:FPR_29210 | -
Cobalt-Precorrin5A Hydrolase | H2O + Cobalt-precorrin 5 <=> H+ + Acetaldehyde + Cobalt-precorrin 5B | cytosol | 3.7.1.12 | ere:EUBREC_1915 | -
Precorrin 8X 11,12-methylmutase | 3 H+ + Precorrin 8 <=> Hydrogenobyrinate | cytosol | 5.4.1.2, 5.4.99.61 | glp:Glo7428_4217 or ere:EUBREC_1918 | -
S-Adenosyl-L-methionine:uroporphyrin-III C-methyltransferase | Precorrin 2 + NAD <=> NADH + 2 H+ + Sirohydrochlorin | cytosol | 1.3.1.76 | ere:EUBREC_0902 | -
Sirohydrochlorin Ferrochelatase | Sirohydrochlorin + Fe2+ <=> Siroheme + 2 H+ | cytosol | 4.99.1.4 | ere:EUBREC_0902 | -
Anaerobic Cobalt Chelatase | Co2+ + Sirohydrochlorin <=> 2 H+ + Cobalt-precorrin 2 | cytosol | 4.99.1.3 | kal:KALB_1452 or rho:RHOM_08995 or ere:EUBREC_1931 | -
precorrin-8X methylmutase | Cobalt-precorrin 8 <=> Cobyrinate + H+ | cytosol | 5.4.1.2, 5.4.99.60 | glp:Glo7428_4217 or ere:EUBREC_1918 | -
(4-[2-carboxyethyl]-3-[carboxymethyl]pyrrol-2-yl)methyltransferase (hydrolysing) | 4 Porphobilinogen + H2O => 4 NH3 + Hydroxymethylbilane | cytosol | 2.5.1.61, 4.3.1.8 | ere:EUBREC_0903 | -
Hydroxymethylbilane hydro-lyase(cyclizing) | Hydroxymethylbilane <=> UroporphyrinogenIII + H2O | cytosol | 4.2.1.75 | ere:EUBREC_0904 | -
L-threonine-O-3-phosphate carboxy-lyase | L-Threonine phosphate + H+ => CO2 + (R)-1-Aminopropan-2-yl phosphate | cytosol | 4.1.1.81 | ere:EUBREC_1827 or ere:EUBREC_1919 | -
(S)-4-Amino-5-oxopentanoate 4,5-aminomutase | L-Glutamate1-semialdehyde <=> 5-Aminolevulinate | cytosol | 5.4.3.8 | nah:F5544_08375 | -
Coproporphyrinogen-Iii:S-Adenosyl-L-Methionine Oxidoreductase(Decarboxylating) | CoproporphyrinogenIII + 2 S-Adenosyl-L-methionine <=> 2 5'-Deoxyadenosine + 2 CO2 + 2 L-Methionine + ProtoporphyrinogenIX | cytosol | 1.3.98.3, 1.3.99.22 | rix:RO1_07730 or bson:S101395_03773 | -
protoporphyrinogen IX:menaquinone oxidoreductase | ProtoporphyrinogenIX + 3 mql7 <=> Protoporphyrin + 3 Menaquinol | cytosol | 1.3.5.3 | meth:MBMB1_0263 | -
Magnesium-protoporphyrin IX chelatase | Mg + H2O + ATP + Protoporphyrin <=> Mg-protoporphyrin IX + ADP + Phosphate + 3 H+ | cytosol | 6.6.1.1 | mka:MK0192 or rbh:B4966_14470 | -
Atp-Dependent Ferredoxin:Protochlorophyllide-A 7,8-Oxidoreductase | Protochlorophyllide + H2O + ATP + H+ <=> Chlorophyllide + ADP + Phosphate | cytosol | 1.18.-.-, 1.3.7.7 | hha:Hhal_1634 or cau:Caur_2554 | -
CobT | Dimethylbenzimidazole + Nicotinate ribonucleotide <=> H+ + Niacin + alpha-Ribazole 5'-phosphate | cytosol | 2.4.2.21 | rix:RO1_12860 or ere:EUBREC_1925 | -
alpha-ribazole 5-phosphate phosphatase | alpha-Ribazole 5'-phosphate + H2O => alpha-Ribazole + Phosphate | cytosol | 3.1.3.73 | ctc:CTC_00717 or ere:EUBREC_1921 or thep:DYI95_010310 | -

Genes: ert:EUR_26050, bhu:bhn_I2163, ere:EUBREC_1926, ere:EUBREC_0902, ere:EUBREC_1914, fgo:C4N16_00305, ere:EUBREC_0904, ere:EUBREC_1913, ctc:CTC_00717, ere:EUBREC_1921, thep:DYI95_010310, ere:EUBREC_1133, glp:Glo7428_4217, ere:EUBREC_1918, ere:EUBREC_0903, ere:EUBREC_1916, shi:Shel_21220, ere:EUBREC_1917, pth:PTH_0951, fpr:FP2_02770, fpa:FPR_29210, meth:MBMB1_0263, mka:MK0192, rbh:B4966_14470, thv:ADU37_CDS17790, ere:EUBREC_1920, ere:EUBREC_1827, ere:EUBREC_1919, kal:KALB_1452, rho:RHOM_08995, ere:EUBREC_1931, nah:F5544_08375, ert:EUR_15690, rix:RO1_07730, bson:S101395_03773, hha:Hhal_1634, cau:Caur_2554, ere:EUBREC_1922, ere:EUBREC_1924, aja:AJAP_07400, ruk:A4V00_03225, rix:RO1_12860, ere:EUBREC_1925, ere:EUBREC_1915, ere:EUBREC_1912

Subsystem: Porphyrin and chlorophyll metabolism